Nucleotide metabolism - Candidatus Nitrosocosmicus franklandianus
KEGG pathway nfn01232
Organism: Candidatus Nitrosocosmicus franklandianus (Prokaryotes > Archaea > Nitrososphaerota > Nitrosocosmicus)
Derived from the reference map by orthology, which does not show that the pathway is active here.
Class: Pathway map

[Pyrimidine ribonucleotide biosynthesis, UMP => UDP/UTP,CDP/CTP (module M00052, complete in this genome)]
1) UMP <=> UDP. ATP + UMP <=> ADP + UDP (R00158, EC 2.7.4.22). Catalysed by uridylate kinase: pyrH (NFRAN_0266).
2) UDP <=> UTP. ATP + UDP <=> ADP + UTP (R00156, EC 2.7.4.6). Catalysed by nucleoside-diphosphate kinase: ndk (NFRAN_1898).
3) UTP => CTP. ATP + UTP + Ammonia <=> ADP + Orthophosphate + CTP (R00571, EC 6.3.4.2). Catalysed by CTP synthase: pyrG (NFRAN_0016). Alternatively: ATP + UTP + L-Glutamine + H2O <=> ADP + Orthophosphate + CTP + L-Glutamate (R00573, EC 6.3.4.2). Catalysed by CTP synthase: pyrG.
4) CTP <=> CDP. ATP + CDP <=> ADP + CTP (R00570, EC 2.7.4.6). Catalysed by nucleoside-diphosphate kinase: ndk.

[Adenine ribonucleotide biosynthesis, IMP => ADP,ATP (module M00049, complete in this genome)]
1) IMP => N6-(1,2-Dicarboxyethyl)-AMP. GTP + IMP + L-Aspartate <=> GDP + Orthophosphate + N6-(1,2-Dicarboxyethyl)-AMP (R01135, EC 6.3.4.4). Catalysed by adenylosuccinate synthase: purA (NFRAN_0762).
2) N6-(1,2-Dicarboxyethyl)-AMP => AMP. N6-(1,2-Dicarboxyethyl)-AMP <=> Fumarate + AMP (R01083, EC 4.3.2.2). Catalysed by adenylosuccinate lyase: purB (NFRAN_1799).
3) AMP <=> ADP. ATP + AMP <=> 2 ADP (R00127, EC 2.7.4.3). Catalysed by adenylate kinase: adkA (NFRAN_2759); adenylate kinase: NFRAN_1812.
4) ADP <=> ATP. ATP + NDP <=> ADP + Nucleoside triphosphate (R00331, EC 2.7.4.6). Catalysed by nucleoside-diphosphate kinase: ndk.

[Deoxyribonucleotide biosynthesis, ADP/GDP/CDP/UDP => dATP/dGTP/dCTP/dUTP (module M00053, partly present)]
1) ADP => dADP. dADP + Thioredoxin disulfide + H2O <=> Thioredoxin + ADP (R02017, EC 1.17.4.1). Catalysed by ribonucleoside-diphosphate reductase alpha chain: NFRAN_1857.
2) dADP <=> dATP. ATP + dADP <=> ADP + dATP (R01137, EC 2.7.4.6). Catalysed by nucleoside-diphosphate kinase: ndk.
3) New starting compound: GDP => dGDP. dGDP + Thioredoxin disulfide + H2O <=> GDP + Thioredoxin (R02019, EC 1.17.4.1). Catalysed by ribonucleoside-diphosphate reductase alpha chain: NFRAN_1857.
4) dGDP <=> dGTP. ATP + dGDP <=> ADP + dGTP (R01857, EC 2.7.4.6). Catalysed by nucleoside-diphosphate kinase: ndk.
5) New starting compound: CDP => dCDP. dCDP + Thioredoxin disulfide + H2O <=> Thioredoxin + CDP (R02024, EC 1.17.4.1). Catalysed by ribonucleoside-diphosphate reductase alpha chain: NFRAN_1857.
6) dCDP <=> dCTP. ATP + dCDP <=> ADP + dCTP (R02326, EC 2.7.4.6). Catalysed by nucleoside-diphosphate kinase: ndk.
7) New starting compound: UDP <=> dUDP. dUDP + Thioredoxin disulfide + H2O <=> Thioredoxin + UDP (R02018, EC 1.17.4.1). Catalysed by ribonucleoside-diphosphate reductase alpha chain: NFRAN_1857.
8) dUDP <=> dUTP. ATP + dUDP <=> ADP + dUTP (R02331, EC 2.7.4.6). Catalysed by nucleoside-diphosphate kinase: ndk.

[Guanine ribonucleotide biosynthesis, IMP => GDP,GTP (module M00050, partly present)]
1) IMP => Xanthosine 5'-phosphate. IMP + NAD+ + H2O <=> Xanthosine 5'-phosphate + NADH + H+ (R01130, EC 1.1.1.205). Catalysed by IMP dehydrogenase: guaB (NFRAN_0763).
2) Xanthosine 5'-phosphate => GMP. ATP + Xanthosine 5'-phosphate + Ammonia <=> AMP + Diphosphate + GMP (R01230, EC 6.3.5.2). Catalysed by GMP synthase (glutamine-hydrolysing): guaA (NFRAN_0748). Alternatively: ATP + Xanthosine 5'-phosphate + L-Glutamine + H2O <=> AMP + Diphosphate + GMP + L-Glutamate (R01231, EC 6.3.5.2). Catalysed by GMP synthase (glutamine-hydrolysing): guaA.
3) GMP <=> GDP. Reaction R00332. No gene is listed for this step.
4) GDP <=> GTP. ATP + GDP <=> ADP + GTP (R00330, EC 2.7.4.6). Catalysed by nucleoside-diphosphate kinase: ndk.

[Further reactions]
* dTMP => dTDP. ATP + dTMP <=> ADP + dTDP (R02094, EC 2.7.4.9). Catalysed by dTMP kinase: tmk (NFRAN_0268), tmk (NFRAN_1832), tmk (NFRAN_1833).
* dTDP <=> dTTP. ATP + dTDP <=> ADP + dTTP (R02093, EC 2.7.4.6). Catalysed by nucleoside-diphosphate kinase: ndk.
* Adenine <=> AMP. AMP + Diphosphate <=> Adenine + 5-Phospho-alpha-D-ribose 1-diphosphate (R00190, EC 2.4.2.7). Catalysed by adenine phosphoribosyltransferase: apt (NFRAN_0729).
* CMP <=> CDP. ATP + CMP <=> ADP + CDP (R00512, EC 2.7.4.25). Catalysed by CMP/dCMP kinase: NFRAN_2760.
* dCMP => dUMP. dCMP + H2O <=> dUMP + Ammonia (R01663, EC 3.5.4.12). Catalysed by dCMP deaminase: NFRAN_1791.
* dUMP => dUDP. ATP + dUMP <=> ADP + dUDP (R02098, EC 2.7.4.9). Catalysed by dTMP kinase: tmk.
* dCMP <=> dCDP. ATP + dCMP <=> ADP + dCDP (R01665, EC 2.7.4.25). Catalysed by CMP/dCMP kinase: NFRAN_2760.
* ATP => dATP. ATP + Formate <=> dATP + CO2 + H2O (R11634, EC 1.1.98.6). Catalysed by ribonucleoside-triphosphate reductase (formate): NFRAN_1856.
* GTP => dGTP. GTP + Formate <=> dGTP + CO2 + H2O (R11633, EC 1.1.98.6). Catalysed by ribonucleoside-triphosphate reductase (formate): NFRAN_1856.
* UTP => dUTP. UTP + Formate <=> dUTP + CO2 + H2O (R11635, EC 1.1.98.6). Catalysed by ribonucleoside-triphosphate reductase (formate): NFRAN_1856.
* CTP => dCTP. CTP + Formate <=> dCTP + CO2 + H2O (R11636, EC 1.1.98.6). Catalysed by ribonucleoside-triphosphate reductase (formate): NFRAN_1856.
* XTP => Xanthosine 5'-phosphate. XTP + H2O <=> Xanthosine 5'-phosphate + Diphosphate (R02720, EC 3.6.1.66). Catalysed by XTP/dITP diphosphohydrolase: NFRAN_2713.
* dIDP <=> dITP. ATP + dIDP <=> ADP + dITP (R03530, EC 2.7.4.6). Catalysed by nucleoside-diphosphate kinase: ndk.
* dITP => 2'-Deoxyinosine 5'-phosphate. dITP + H2O <=> 2'-Deoxyinosine 5'-phosphate + Diphosphate (R03531, EC 3.6.1.66). Catalysed by XTP/dITP diphosphohydrolase: NFRAN_2713.
* IDP <=> ITP. ATP + IDP <=> ADP + ITP (R00722, EC 2.7.4.6). Catalysed by nucleoside-diphosphate kinase: ndk.
* dAMP <=> dADP. ATP + dAMP <=> ADP + dADP (R01547, EC 2.7.4.3). Catalysed by adenylate kinase: adkA; adenylate kinase: NFRAN_1812.

[Modules complete in this genome]
* Adenine ribonucleotide biosynthesis, IMP => ADP,ATP (M00049)
* Pyrimidine ribonucleotide biosynthesis, UMP => UDP/UTP,CDP/CTP (M00052)
